One subsystem of GeneralModelUpdatedV2 (HelikarLab/COMO), a genome-scale metabolic model of Homo sapiens: 2652 reactions and 291 genes (part 7 of 20).

- Sodium [extracellular space] + L-Glutamine [cytosol] + L-Leucine [extracellular space] => Sodium [cytosol] + L-Glutamine [extracellular space] + L-Leucine [cytosol]. Y+Lat2 Utilized Transport, encoded by SLC7A6. PMID 14770309, 14770310.
- Sodium [extracellular space] + L-Glutamine [extracellular space] + L-Leucine [cytosol] => Sodium [cytosol] + L-Glutamine [cytosol] + L-Leucine [extracellular space]. Y+Lat2 Utilized Transport, encoded by SLC7A6. PMID 14770309, 14770310.
- Sodium [extracellular space] + L-Glutamine [cytosol] + L-Proline [extracellular space] => Sodium [cytosol] + L-Glutamine [extracellular space] + L-Proline [cytosol]. Y+Lat2 Utilized Transport, encoded by SLC7A6. PMID 14770309, 14770310.
- Sodium [extracellular space] + L-Glutamine [extracellular space] + L-Proline [cytosol] => Sodium [cytosol] + L-Glutamine [cytosol] + L-Proline [extracellular space]. Y+Lat2 Utilized Transport, encoded by SLC7A6. PMID 14770309, 14770310.
- Sodium [extracellular space] + L-Glutamine [cytosol] + L-Valine [extracellular space] => Sodium [cytosol] + L-Glutamine [extracellular space] + L-Valine [cytosol]. Y+Lat2 Utilized Transport, encoded by SLC7A6. PMID 14770309, 14770310.
- Sodium [extracellular space] + L-Glutamine [extracellular space] + L-Valine [cytosol] => Sodium [cytosol] + L-Glutamine [cytosol] + L-Valine [extracellular space]. Y+Lat2 Utilized Transport, encoded by SLC7A6. PMID 14770309, 14770310.
- Sodium [extracellular space] + L-Glutamine [cytosol] + L-Homoserine [extracellular space] => Sodium [cytosol] + L-Glutamine [extracellular space] + L-Homoserine [cytosol]. Y+Lat2 Utilized Transport, encoded by SLC7A6. PMID 14770309, 14770310.
- Sodium [extracellular space] + L-Glutamine [extracellular space] + L-Homoserine [cytosol] => Sodium [cytosol] + L-Glutamine [cytosol] + L-Homoserine [extracellular space]. Y+Lat2 Utilized Transport, encoded by SLC7A6. PMID 14770309, 14770310.
- Sodium [extracellular space] + L-Glutamine [cytosol] + L-Isoleucine [extracellular space] => Sodium [cytosol] + L-Glutamine [extracellular space] + L-Isoleucine [cytosol]. Y+Lat2 Utilized Transport, encoded by SLC7A6. PMID 14770309, 14770310.
- Sodium [extracellular space] + L-Glutamine [extracellular space] + L-Isoleucine [cytosol] => Sodium [cytosol] + L-Glutamine [cytosol] + L-Isoleucine [extracellular space]. Y+Lat2 Utilized Transport, encoded by SLC7A6. PMID 14770309, 14770310.
- L-Glutamine [cytosol] + L-Lysine [extracellular space] => L-Glutamine [extracellular space] + L-Lysine [cytosol]. Amino Acid-Polyamine-Organocation (Apc) Tcdb:2.A.3.8.15, encoded by SLC7A9. PMID 14770309, 14770310.
- Sodium [extracellular space] + L-Glutamine [extracellular space] + L-Lysine [cytosol] => Sodium [cytosol] + L-Glutamine [cytosol] + L-Lysine [extracellular space]. Y+Lat2 Utilized Transport, encoded by SLC7A6. PMID 14770309, 14770310.
- L-Glutamine [cytosol] + Ornithine [extracellular space] => Ornithine [cytosol] + L-Glutamine [extracellular space]. Amino Acid-Polyamine-Organocation (Apc) Tcdb:2.A.3.8.15, encoded by SLC7A9. PMID 14770309, 14770310.
- Sodium [extracellular space] + Ornithine [cytosol] + L-Glutamine [extracellular space] => Sodium [cytosol] + L-Glutamine [cytosol] + Ornithine [extracellular space]. Y+Lat2 Utilized Transport, encoded by SLC7A6. PMID 14770309, 14770310.
- L-Glutamine [cytosol] + L-Histidine [extracellular space] => L-Glutamine [extracellular space] + L-Histidine [cytosol]. Amino Acid-Polyamine-Organocation (Apc) Tcdb:2.A.3.8.15, encoded by SLC7A9. PMID 14770309, 14770310.
- Sodium [extracellular space] + L-Glutamine [extracellular space] + L-Histidine [cytosol] => Sodium [cytosol] + L-Glutamine [cytosol] + L-Histidine [extracellular space]. Y+Lat2 Utilized Transport, encoded by SLC7A6. PMID 14770309, 14770310.
- L-Glutamine [extracellular space] <=> L-Glutamine [cytosol]. Major Facilitator (Mfs) Tcdb:2.A.1.44.1, encoded by SLC43A1. PMID 10049700, 10574970, 11389679, 11557028, 11564694, 12824232, 12930836, 14574404, 16288981, 911815.
- L-Serine [cytosol] + L-Histidine [extracellular space] => L-Serine [extracellular space] + L-Histidine [cytosol]. Amino Acid-Polyamine-Organocation (Apc) Tcdb:2.A.3.8.15, encoded by SLC7A9. PMID 14770309, 14770310.
- Sodium [extracellular space] + Glycine [extracellular space] + L-Histidine [cytosol] => Sodium [cytosol] + Glycine [cytosol] + L-Histidine [extracellular space]. Y+Lat2 Utilized Transport, encoded by SLC7A6. PMID 14770309, 14770310.
- Glycine [extracellular space] + L-Methionine [cytosol] <=> Glycine [cytosol] + L-Methionine [extracellular space]. Amino Acid-Polyamine-Organocation (Apc) Tcdb:2.A.3.8.1, encoded by SLC7A5. PMID 14770309, 14770310.
- Glycine [extracellular space] + L-Tryptophan [cytosol] <=> Glycine [cytosol] + L-Tryptophan [extracellular space]. Amino Acid-Polyamine-Organocation (Apc) Tcdb:2.A.3.8.1, encoded by SLC7A5. PMID 14770309, 14770310.
- Glycine [extracellular space] + L-Tyrosine [cytosol] <=> Glycine [cytosol] + L-Tyrosine [extracellular space]. Amino Acid-Polyamine-Organocation (Apc) Tcdb:2.A.3.8.1, encoded by SLC7A5. PMID 14770309, 14770310.
- Glycine [extracellular space] + L-Leucine [cytosol] <=> Glycine [cytosol] + L-Leucine [extracellular space]. Amino Acid-Polyamine-Organocation (Apc) Tcdb:2.A.3.8.1, encoded by SLC7A5. PMID 14770309, 14770310.
- Glycine [extracellular space] + L-Proline [cytosol] <=> Glycine [cytosol] + L-Proline [extracellular space]. Amino Acid-Polyamine-Organocation (Apc) Tcdb:2.A.3.8.1, encoded by SLC7A5. PMID 14770309, 14770310.
- Glycine [extracellular space] + L-Valine [cytosol] <=> Glycine [cytosol] + L-Valine [extracellular space]. Amino Acid-Polyamine-Organocation (Apc) Tcdb:2.A.3.8.1, encoded by SLC7A5. PMID 14770309, 14770310.
- Glycine [extracellular space] + L-Homoserine [cytosol] <=> Glycine [cytosol] + L-Homoserine [extracellular space]. Amino Acid-Polyamine-Organocation (Apc) Tcdb:2.A.3.8.1, encoded by SLC7A5. PMID 14770309, 14770310.
- Sodium [extracellular space] + Glycine [cytosol] + L-Serine [extracellular space] => Sodium [cytosol] + Glycine [extracellular space] + L-Serine [cytosol]. Y+Lat2 Utilized Transport, encoded by SLC7A6. PMID 14770309, 14770310.
- Sodium [extracellular space] + Glycine [extracellular space] + L-Serine [cytosol] => Sodium [cytosol] + Glycine [cytosol] + L-Serine [extracellular space]. Y+Lat2 Utilized Transport, encoded by SLC7A6. PMID 14770309, 14770310.
- Sodium [extracellular space] + Glycine [cytosol] + L-Methionine [extracellular space] => Sodium [cytosol] + Glycine [extracellular space] + L-Methionine [cytosol]. Y+Lat2 Utilized Transport, encoded by SLC7A6. PMID 14770309, 14770310.
- Sodium [extracellular space] + Glycine [extracellular space] + L-Methionine [cytosol] => Sodium [cytosol] + Glycine [cytosol] + L-Methionine [extracellular space]. Y+Lat2 Utilized Transport, encoded by SLC7A6. PMID 14770309, 14770310.
- Sodium [extracellular space] + Glycine [cytosol] + L-Tryptophan [extracellular space] => Sodium [cytosol] + Glycine [extracellular space] + L-Tryptophan [cytosol]. Y+Lat2 Utilized Transport, encoded by SLC7A6. PMID 14770309, 14770310.
- Sodium [extracellular space] + Glycine [extracellular space] + L-Tryptophan [cytosol] => Sodium [cytosol] + Glycine [cytosol] + L-Tryptophan [extracellular space]. Y+Lat2 Utilized Transport, encoded by SLC7A6. PMID 14770309, 14770310.
- Sodium [extracellular space] + Glycine [cytosol] + L-Phenylalanine [extracellular space] => Sodium [cytosol] + Glycine [extracellular space] + L-Phenylalanine [cytosol]. Y+Lat2 Utilized Transport, encoded by SLC7A6. PMID 14770309, 14770310.
- Sodium [extracellular space] + Glycine [extracellular space] + L-Phenylalanine [cytosol] => Sodium [cytosol] + Glycine [cytosol] + L-Phenylalanine [extracellular space]. Y+Lat2 Utilized Transport, encoded by SLC7A6. PMID 14770309, 14770310.
- Sodium [extracellular space] + Glycine [cytosol] + L-Tyrosine [extracellular space] => Sodium [cytosol] + Glycine [extracellular space] + L-Tyrosine [cytosol]. Y+Lat2 Utilized Transport, encoded by SLC7A6. PMID 14770309, 14770310.
- Sodium [extracellular space] + Glycine [extracellular space] + L-Tyrosine [cytosol] => Sodium [cytosol] + Glycine [cytosol] + L-Tyrosine [extracellular space]. Y+Lat2 Utilized Transport, encoded by SLC7A6. PMID 14770309, 14770310.
- Sodium [extracellular space] + Glycine [cytosol] + L-Leucine [extracellular space] => Sodium [cytosol] + Glycine [extracellular space] + L-Leucine [cytosol]. Y+Lat2 Utilized Transport, encoded by SLC7A6. PMID 14770309, 14770310.
- Sodium [extracellular space] + Glycine [extracellular space] + L-Leucine [cytosol] => Sodium [cytosol] + Glycine [cytosol] + L-Leucine [extracellular space]. Y+Lat2 Utilized Transport, encoded by SLC7A6. PMID 14770309, 14770310.
- Sodium [extracellular space] + Glycine [cytosol] + L-Proline [extracellular space] => Sodium [cytosol] + Glycine [extracellular space] + L-Proline [cytosol]. Y+Lat2 Utilized Transport, encoded by SLC7A6. PMID 14770309, 14770310.
- Sodium [extracellular space] + Glycine [extracellular space] + L-Proline [cytosol] => Sodium [cytosol] + Glycine [cytosol] + L-Proline [extracellular space]. Y+Lat2 Utilized Transport, encoded by SLC7A6. PMID 14770309, 14770310.
- Sodium [extracellular space] + Glycine [cytosol] + L-Valine [extracellular space] => Sodium [cytosol] + Glycine [extracellular space] + L-Valine [cytosol]. Y+Lat2 Utilized Transport, encoded by SLC7A6. PMID 14770309, 14770310.
- Sodium [extracellular space] + Glycine [extracellular space] + L-Valine [cytosol] => Sodium [cytosol] + Glycine [cytosol] + L-Valine [extracellular space]. Y+Lat2 Utilized Transport, encoded by SLC7A6. PMID 14770309, 14770310.
- Sodium [extracellular space] + Glycine [cytosol] + L-Threonine [extracellular space] => Sodium [cytosol] + Glycine [extracellular space] + L-Threonine [cytosol]. Y+Lat2 Utilized Transport, encoded by SLC7A6. PMID 14770309, 14770310.
- Sodium [extracellular space] + Glycine [extracellular space] + L-Threonine [cytosol] => Sodium [cytosol] + Glycine [cytosol] + L-Threonine [extracellular space]. Y+Lat2 Utilized Transport, encoded by SLC7A6. PMID 14770309, 14770310.
- Sodium [extracellular space] + Glycine [cytosol] + L-Homoserine [extracellular space] => Sodium [cytosol] + Glycine [extracellular space] + L-Homoserine [cytosol]. Y+Lat2 Utilized Transport, encoded by SLC7A6. PMID 14770309, 14770310.
- Sodium [extracellular space] + Glycine [extracellular space] + L-Homoserine [cytosol] => Sodium [cytosol] + Glycine [cytosol] + L-Homoserine [extracellular space]. Y+Lat2 Utilized Transport, encoded by SLC7A6. PMID 14770309, 14770310.
- Sodium [extracellular space] + Glycine [cytosol] + L-Isoleucine [extracellular space] => Sodium [cytosol] + Glycine [extracellular space] + L-Isoleucine [cytosol]. Y+Lat2 Utilized Transport, encoded by SLC7A6. PMID 14770309, 14770310.
- Sodium [extracellular space] + Glycine [extracellular space] + L-Isoleucine [cytosol] => Sodium [cytosol] + Glycine [cytosol] + L-Isoleucine [extracellular space]. Y+Lat2 Utilized Transport, encoded by SLC7A6. PMID 14770309, 14770310.
- Glycine [cytosol] + L-Lysine [extracellular space] => Glycine [extracellular space] + L-Lysine [cytosol]. Amino Acid-Polyamine-Organocation (Apc) Tcdb:2.A.3.8.15, encoded by SLC7A9. PMID 14770309, 14770310.
- Sodium [extracellular space] + Glycine [extracellular space] + L-Lysine [cytosol] => Sodium [cytosol] + Glycine [cytosol] + L-Lysine [extracellular space]. Y+Lat2 Utilized Transport, encoded by SLC7A6. PMID 14770309, 14770310.
- Glycine [cytosol] + Ornithine [extracellular space] => Ornithine [cytosol] + Glycine [extracellular space]. Amino Acid-Polyamine-Organocation (Apc) Tcdb:2.A.3.8.15, encoded by SLC7A9. PMID 14770309, 14770310.
- Sodium [extracellular space] + Ornithine [cytosol] + Glycine [extracellular space] => Sodium [cytosol] + Glycine [cytosol] + Ornithine [extracellular space]. Y+Lat2 Utilized Transport, encoded by SLC7A6. PMID 14770309, 14770310.
- H2O + Glycyl-Glycine <=> 2 Glycine in the cytosol. Hydrolysis of Glycylycine for Uptake, encoded by CNDP1 or CNDP2. PMID 6993048, 4919261, 20178671, 12473676. Dipeptides and tripeptides enter the brush border of the intestinal mucosal cells, where they are hydrolyzed to free amino acids, which are then transported into hepatic portal vein. Peptides entering by transcellular or paracellular mechanisms elicit allergic reactions to food (Robert K. Murray, David A. Bender, Kathleen M. Botham, Peter J. kennelly, Victor W. Rodwell, P. Anthony Weil (2009) 28th edition, Harpers illustrated biochemistry,Mc Graw Hill, page 462). formation and hydrolysis of diglycine is a reversible process (David L. Nelson, Michael M. Cox, Lehniniger principles of biochemistr
- H2O + Glycylsarcosine <=> Glycine + Sarcosine in the cytosol. Hydrolysis of Glycylsarcosine for Uptake, encoded by TPP1. PMID 6746633, 4778946, 7171621, 3293467. glycine-sarcosine is resistant to hydrolysis and the only enzyme to catalyze hydrolysis is prolidase in rabbit intestine (PMID:6746633). Further glycine-sarcosine and glycylalanine have been assumed to have a common transport system. It may also remain intact (PMID: 3293467).
- H+ [cytosol] + Sodium [extracellular space] + Glycine [extracellular space] <=> H+ [extracellular space] + Sodium [cytosol] + Glycine [cytosol]. Transport of Glycine with Symport of Sodium And Antiport of Proton by Snat5 Transporter, encoded by SLC38A5. PMID 12845534, 18195088. SNAT5 performs both symport with sodium and antiport with proton, for the net transport of neutral amino acid into the cell. Cellular localization has been reported in stomach, brain, liver, lung, small intestine, spleen, colon and kidney. (PMID: 12845534)
- H2O + L-Prolinylglycine <=> Glycine + L-Proline in the cytosol. Hydrolysis of Glycylproline, encoded by PEPD. PMID 15552267.
- H2O + Leucyl-Glycine <=> Glycine + L-Leucine in the cytosol. Hydrolysis of Leucylglycine (EC 3.4.11.1), no gene assigned. most probable reaction. added during gap filling.
- H2O + Glycylleucine <=> Glycine + L-Leucine in the cytosol. Hydrolysis of Glycylleucine (EC 3.4.11.2), encoded by DPEP1 or CNDP2. PMID 4074331, 964683. BRENDA also lists beta-Ala-His dipeptidase (E.C. 3.4.13.20) as another enzyme catalyzing this reaction, but no literature evidence found.
- H2O + Glycylproline <=> Glycine + L-Proline in the cytosol. Hydrolysis of Prolylglycine (EC 3.4.13.18), encoded by PEPD. PMID 14580160, 2317925, 18340504. prolidase 1 and 2 both have same E.C. Numbers, prolidase 1 has a substrate preference for glycylproline where as prolidase 2 catalyzes very slowly this reaction (PMID: 14580160).
- H+ [extracellular space] + Glycine [extracellular space] <=> H+ [cytosol] + Glycine [cytosol]. Glycine Reversible Transport via Proton Symport, encoded by SLC36A2 or SLC36A1. PMID 11390972, 11959859.
- L-Serine [extracellular space] + L-Proline [cytosol] <=> L-Serine [cytosol] + L-Proline [extracellular space]. Amino Acid-Polyamine-Organocation (Apc) Tcdb:2.A.3.8.1, encoded by SLC7A5. PMID 14770309, 14770310.
- Sodium [extracellular space] + L-Proline [extracellular space] => Sodium [cytosol] + L-Proline [cytosol]. Na+/Proline-L Symporter, encoded by SLC38A4 or SLC38A1 or SLC38A2 or ((SLC6A19) and (CLTRN)) or ((SLC6A19) and (ACE2)). PMID 10747860, 10891391, 10930503, 11325958, 11342143, 11414754.
- L-Methionine [extracellular space] + L-Proline [cytosol] <=> L-Methionine [cytosol] + L-Proline [extracellular space]. Amino Acid-Polyamine-Organocation (Apc) Tcdb:2.A.3.8.1, encoded by SLC7A5. PMID 14770309, 14770310.
- L-Methionine [extracellular space] <=> L-Methionine [cytosol]. L-Methionine Transport via Diffusion (Extracellular to Cytosol), encoded by SLC43A1 or SLC43A2. PMID 12930836, 14624363, 15659399.
- L-Serine [extracellular space] + L-Methionine [cytosol] <=> L-Serine [cytosol] + L-Methionine [extracellular space]. Amino Acid-Polyamine-Organocation (Apc) Tcdb:2.A.3.8.1, encoded by SLC7A5. PMID 14770309, 14770310.
- L-Leucine [cytosol] + L-Methionine [extracellular space] => L-Methionine [cytosol] + L-Leucine [extracellular space]. Methionine/Leucine Exchange (Met In), encoded by (SLC3A2) and (SLC7A5). PMID 14770310. SAB  see PMID 14770310
- Sodium [extracellular space] + L-Leucine [extracellular space] => Sodium [cytosol] + L-Leucine [cytosol]. Transport of L-Leucine via Sodium Symport, encoded by SLC38A1 or SLC7A3 or SLC3A2 or SLC7A2 or SLC7A1 or SLC6A14 or SLC38A4 or ((SLC6A19) and (CLTRN)) or ((SLC6A19) and (ACE2)). PMID 10391915, 10891391, 11325958, 11342143, 11414754, 11591158, 11891586, 12049641, 1348489, 1376926, 14770310, 7534987, 8954799.
- L-Leucine [extracellular space] <=> L-Leucine [cytosol]. Transport of L-Leucine  via Diffusion, encoded by SLC43A1 or SLC43A2. PMID 12930836, 14624363, 15659399.
- L-Serine [extracellular space] + L-Leucine [cytosol] <=> L-Serine [cytosol] + L-Leucine [extracellular space]. Amino Acid-Polyamine-Organocation (Apc) Tcdb:2.A.3.8.1, encoded by SLC7A5. PMID 14770309, 14770310.
- L-Leucine [cytosol] + L-Tryptophan [extracellular space] <=> L-Leucine [extracellular space] + L-Tryptophan [cytosol]. Amino Acid-Polyamine-Organocation (Apc) Tcdb:2.A.3.8.1, encoded by SLC7A5. PMID 14770309, 14770310.
- L-Leucine [cytosol] + L-Phenylalanine [extracellular space] <=> L-Leucine [extracellular space] + L-Phenylalanine [cytosol]. Amino Acid-Polyamine-Organocation (Apc) Tcdb:2.A.3.8.1, encoded by SLC7A5. PMID 14770309, 14770310.
- L-Leucine [cytosol] + L-Tyrosine [extracellular space] <=> L-Tyrosine [cytosol] + L-Leucine [extracellular space]. Amino Acid-Polyamine-Organocation (Apc) Tcdb:2.A.3.8.1, encoded by SLC7A5. PMID 14770309, 14770310.
- L-Leucine [extracellular space] + L-Proline [cytosol] <=> L-Leucine [cytosol] + L-Proline [extracellular space]. Amino Acid-Polyamine-Organocation (Apc) Tcdb:2.A.3.8.1, encoded by SLC7A5. PMID 14770309, 14770310.
- L-Leucine [extracellular space] + L-Valine [cytosol] <=> L-Leucine [cytosol] + L-Valine [extracellular space]. Amino Acid-Polyamine-Organocation (Apc) Tcdb:2.A.3.8.1, encoded by SLC7A5. PMID 14770309, 14770310.
- L-Threonine [cytosol] + L-Leucine [extracellular space] <=> L-Threonine [extracellular space] + L-Leucine [cytosol]. Amino Acid-Polyamine-Organocation (Apc) Tcdb:2.A.3.8.1, encoded by SLC7A5. PMID 14770309, 14770310.
- L-Homoserine [cytosol] + L-Leucine [extracellular space] <=> L-Homoserine [extracellular space] + L-Leucine [cytosol]. Amino Acid-Polyamine-Organocation (Apc) Tcdb:2.A.3.8.1, encoded by SLC7A5. PMID 14770309, 14770310.
- Sodium [extracellular space] + L-Homoserine [extracellular space] => Sodium [cytosol] + L-Homoserine [cytosol]. L-Homoserine via Sodium Symport, encoded by SLC7A1 or SLC7A3 or SLC7A2. PMID 11591158, 11891586, 12049641, 1348489, 14770310, 7534987, 8954799.
- L-Serine [extracellular space] + L-Homoserine [cytosol] <=> L-Serine [cytosol] + L-Homoserine [extracellular space]. Amino Acid-Polyamine-Organocation (Apc) Tcdb:2.A.3.8.1, encoded by SLC7A5. PMID 14770309, 14770310.
- L-Homoserine [cytosol] + L-Methionine [extracellular space] <=> L-Methionine [cytosol] + L-Homoserine [extracellular space]. Amino Acid-Polyamine-Organocation (Apc) Tcdb:2.A.3.8.1, encoded by SLC7A5. PMID 14770309, 14770310.
- L-Homoserine [cytosol] + L-Tryptophan [extracellular space] <=> L-Homoserine [extracellular space] + L-Tryptophan [cytosol]. Amino Acid-Polyamine-Organocation (Apc) Tcdb:2.A.3.8.1, encoded by SLC7A5. PMID 14770309, 14770310.
- L-Homoserine [cytosol] + L-Phenylalanine [extracellular space] <=> L-Homoserine [extracellular space] + L-Phenylalanine [cytosol]. Amino Acid-Polyamine-Organocation (Apc) Tcdb:2.A.3.8.1, encoded by SLC7A5. PMID 14770309, 14770310.
- L-Homoserine [cytosol] + L-Tyrosine [extracellular space] <=> L-Homoserine [extracellular space] + L-Tyrosine [cytosol]. Amino Acid-Polyamine-Organocation (Apc) Tcdb:2.A.3.8.1, encoded by SLC7A5. PMID 14770309, 14770310.
- L-Homoserine [cytosol] + L-Proline [extracellular space] <=> L-Homoserine [extracellular space] + L-Proline [cytosol]. Amino Acid-Polyamine-Organocation (Apc) Tcdb:2.A.3.8.1, encoded by SLC7A5. PMID 14770309, 14770310.
- L-Homoserine [cytosol] + L-Valine [extracellular space] <=> L-Homoserine [extracellular space] + L-Valine [cytosol]. Amino Acid-Polyamine-Organocation (Apc) Tcdb:2.A.3.8.1, encoded by SLC7A5. PMID 14770309, 14770310.
- L-Threonine [extracellular space] + L-Homoserine [cytosol] <=> L-Threonine [cytosol] + L-Homoserine [extracellular space]. Amino Acid-Polyamine-Organocation (Apc) Tcdb:2.A.3.8.1, encoded by SLC7A5. PMID 14770309, 14770310.
- L-Homoserine [extracellular space] + L-Isoleucine [cytosol] <=> L-Homoserine [cytosol] + L-Isoleucine [extracellular space]. Amino Acid-Polyamine-Organocation (Apc) Tcdb:2.A.3.8.1, encoded by SLC7A5. PMID 14770309, 14770310.
- Sodium [extracellular space] + L-Serine [extracellular space] + L-Homoserine [cytosol] => Sodium [cytosol] + L-Serine [cytosol] + L-Homoserine [extracellular space]. Y+Lat2 Utilized Transport, encoded by SLC7A6. PMID 14770309, 14770310.
- Sodium [extracellular space] + L-Serine [cytosol] + L-Homoserine [extracellular space] => Sodium [cytosol] + L-Serine [extracellular space] + L-Homoserine [cytosol]. Y+Lat2 Utilized Transport, encoded by SLC7A6. PMID 14770309, 14770310.
- Sodium [extracellular space] + L-Homoserine [cytosol] + L-Methionine [extracellular space] => Sodium [cytosol] + L-Methionine [cytosol] + L-Homoserine [extracellular space]. Y+Lat2 Utilized Transport, encoded by SLC7A6. PMID 14770309, 14770310.
- Sodium [extracellular space] + L-Methionine [cytosol] + L-Homoserine [extracellular space] => Sodium [cytosol] + L-Homoserine [cytosol] + L-Methionine [extracellular space]. Y+Lat2 Utilized Transport, encoded by SLC7A6. PMID 14770309, 14770310.
- Sodium [extracellular space] + L-Homoserine [cytosol] + L-Tryptophan [extracellular space] => Sodium [cytosol] + L-Homoserine [extracellular space] + L-Tryptophan [cytosol]. Y+Lat2 Utilized Transport, encoded by SLC7A6. PMID 14770309, 14770310.
- Sodium [extracellular space] + L-Homoserine [extracellular space] + L-Tryptophan [cytosol] => Sodium [cytosol] + L-Homoserine [cytosol] + L-Tryptophan [extracellular space]. Y+Lat2 Utilized Transport, encoded by SLC7A6. PMID 14770309, 14770310.
- Sodium [extracellular space] + L-Homoserine [cytosol] + L-Phenylalanine [extracellular space] => Sodium [cytosol] + L-Homoserine [extracellular space] + L-Phenylalanine [cytosol]. Y+Lat2 Utilized Transport, encoded by SLC7A6. PMID 14770309, 14770310.
- Sodium [extracellular space] + L-Homoserine [extracellular space] + L-Phenylalanine [cytosol] => Sodium [cytosol] + L-Homoserine [cytosol] + L-Phenylalanine [extracellular space]. Y+Lat2 Utilized Transport, encoded by SLC7A6. PMID 14770309, 14770310.
- Sodium [extracellular space] + L-Homoserine [cytosol] + L-Tyrosine [extracellular space] => Sodium [cytosol] + L-Homoserine [extracellular space] + L-Tyrosine [cytosol]. Y+Lat2 Utilized Transport, encoded by SLC7A6. PMID 14770309, 14770310.
- Sodium [extracellular space] + L-Homoserine [extracellular space] + L-Tyrosine [cytosol] => Sodium [cytosol] + L-Homoserine [cytosol] + L-Tyrosine [extracellular space]. Y+Lat2 Utilized Transport, encoded by SLC7A6. PMID 14770309, 14770310.
- Sodium [extracellular space] + L-Homoserine [cytosol] + L-Leucine [extracellular space] => Sodium [cytosol] + L-Homoserine [extracellular space] + L-Leucine [cytosol]. Y+Lat2 Utilized Transport, encoded by SLC7A6. PMID 14770309, 14770310.
- Sodium [extracellular space] + L-Homoserine [extracellular space] + L-Leucine [cytosol] => Sodium [cytosol] + L-Homoserine [cytosol] + L-Leucine [extracellular space]. Y+Lat2 Utilized Transport, encoded by SLC7A6. PMID 14770309, 14770310.
- Sodium [extracellular space] + L-Homoserine [cytosol] + L-Proline [extracellular space] => Sodium [cytosol] + L-Homoserine [extracellular space] + L-Proline [cytosol]. Y+Lat2 Utilized Transport, encoded by SLC7A6. PMID 14770309, 14770310.
- Sodium [extracellular space] + L-Homoserine [extracellular space] + L-Proline [cytosol] => Sodium [cytosol] + L-Homoserine [cytosol] + L-Proline [extracellular space]. Y+Lat2 Utilized Transport, encoded by SLC7A6. PMID 14770309, 14770310.
- Sodium [extracellular space] + L-Homoserine [cytosol] + L-Valine [extracellular space] => Sodium [cytosol] + L-Homoserine [extracellular space] + L-Valine [cytosol]. Y+Lat2 Utilized Transport, encoded by SLC7A6. PMID 14770309, 14770310.
- Sodium [extracellular space] + L-Homoserine [extracellular space] + L-Valine [cytosol] => Sodium [cytosol] + L-Homoserine [cytosol] + L-Valine [extracellular space]. Y+Lat2 Utilized Transport, encoded by SLC7A6. PMID 14770309, 14770310.
- Sodium [extracellular space] + L-Threonine [extracellular space] + L-Homoserine [cytosol] => Sodium [cytosol] + L-Threonine [cytosol] + L-Homoserine [extracellular space]. Y+Lat2 Utilized Transport, encoded by SLC7A6. PMID 14770309, 14770310.
- Sodium [extracellular space] + L-Threonine [cytosol] + L-Homoserine [extracellular space] => Sodium [cytosol] + L-Threonine [extracellular space] + L-Homoserine [cytosol]. Y+Lat2 Utilized Transport, encoded by SLC7A6. PMID 14770309, 14770310.
- Sodium [extracellular space] + L-Homoserine [cytosol] + L-Isoleucine [extracellular space] => Sodium [cytosol] + L-Homoserine [extracellular space] + L-Isoleucine [cytosol]. Y+Lat2 Utilized Transport, encoded by SLC7A6. PMID 14770309, 14770310.
- Sodium [extracellular space] + L-Homoserine [extracellular space] + L-Isoleucine [cytosol] => Sodium [cytosol] + L-Homoserine [cytosol] + L-Isoleucine [extracellular space]. Y+Lat2 Utilized Transport, encoded by SLC7A6. PMID 14770309, 14770310.
- L-Lysine [extracellular space] + L-Homoserine [cytosol] => L-Lysine [cytosol] + L-Homoserine [extracellular space]. Amino Acid-Polyamine-Organocation (Apc) Tcdb:2.A.3.8.15, encoded by SLC7A9. PMID 14770309, 14770310.
- Sodium [extracellular space] + L-Lysine [cytosol] + L-Homoserine [extracellular space] => Sodium [cytosol] + L-Lysine [extracellular space] + L-Homoserine [cytosol]. Y+Lat2 Utilized Transport, encoded by SLC7A6. PMID 14770309, 14770310.
- L-Homoserine [cytosol] + Ornithine [extracellular space] => Ornithine [cytosol] + L-Homoserine [extracellular space]. Amino Acid-Polyamine-Organocation (Apc) Tcdb:2.A.3.8.15, encoded by SLC7A9. PMID 14770309, 14770310.
- Sodium [extracellular space] + Ornithine [cytosol] + L-Homoserine [extracellular space] => Sodium [cytosol] + L-Homoserine [cytosol] + Ornithine [extracellular space]. Y+Lat2 Utilized Transport, encoded by SLC7A6. PMID 14770309, 14770310.
- L-Histidine [extracellular space] + L-Homoserine [cytosol] => L-Homoserine [extracellular space] + L-Histidine [cytosol]. Amino Acid-Polyamine-Organocation (Apc) Tcdb:2.A.3.8.15, encoded by SLC7A9. PMID 14770309, 14770310.
- Sodium [extracellular space] + L-Serine [extracellular space] + L-Histidine [cytosol] => Sodium [cytosol] + L-Serine [cytosol] + L-Histidine [extracellular space]. Y+Lat2 Utilized Transport, encoded by SLC7A6. PMID 14770309, 14770310.
- L-Methionine [cytosol] + L-Histidine [extracellular space] => L-Histidine [cytosol] + L-Methionine [extracellular space]. Amino Acid-Polyamine-Organocation (Apc) Tcdb:2.A.3.8.15, encoded by SLC7A9. PMID 14770309, 14770310.
- Sodium [extracellular space] + L-Histidine [cytosol] + L-Methionine [extracellular space] => Sodium [cytosol] + L-Methionine [cytosol] + L-Histidine [extracellular space]. Y+Lat2 Utilized Transport, encoded by SLC7A6. PMID 14770309, 14770310.
- L-Histidine [extracellular space] + L-Tryptophan [cytosol] => L-Histidine [cytosol] + L-Tryptophan [extracellular space]. Amino Acid-Polyamine-Organocation (Apc) Tcdb:2.A.3.8.15, encoded by SLC7A9. PMID 14770309, 14770310.
- Sodium [extracellular space] + L-Histidine [cytosol] + L-Tryptophan [extracellular space] => Sodium [cytosol] + L-Histidine [extracellular space] + L-Tryptophan [cytosol]. Y+Lat2 Utilized Transport, encoded by SLC7A6. PMID 14770309, 14770310.
- L-Histidine [extracellular space] + L-Phenylalanine [cytosol] => L-Histidine [cytosol] + L-Phenylalanine [extracellular space]. Amino Acid-Polyamine-Organocation (Apc) Tcdb:2.A.3.8.15, encoded by SLC7A9. PMID 14770309, 14770310.
- Sodium [extracellular space] + L-Histidine [cytosol] + L-Phenylalanine [extracellular space] => Sodium [cytosol] + L-Histidine [extracellular space] + L-Phenylalanine [cytosol]. Y+Lat2 Utilized Transport, encoded by SLC7A6. PMID 14770309, 14770310.
- L-Histidine [extracellular space] + L-Tyrosine [cytosol] => L-Histidine [cytosol] + L-Tyrosine [extracellular space]. Amino Acid-Polyamine-Organocation (Apc) Tcdb:2.A.3.8.15, encoded by SLC7A9. PMID 14770309, 14770310.
- Sodium [extracellular space] + L-Histidine [cytosol] + L-Tyrosine [extracellular space] => Sodium [cytosol] + L-Histidine [extracellular space] + L-Tyrosine [cytosol]. Y+Lat2 Utilized Transport, encoded by SLC7A6. PMID 14770309, 14770310.
- L-Histidine [extracellular space] + L-Leucine [cytosol] => L-Histidine [cytosol] + L-Leucine [extracellular space]. Amino Acid-Polyamine-Organocation (Apc) Tcdb:2.A.3.8.15, encoded by SLC7A9. PMID 14770309, 14770310.
- Sodium [extracellular space] + L-Histidine [cytosol] + L-Leucine [extracellular space] => Sodium [cytosol] + L-Histidine [extracellular space] + L-Leucine [cytosol]. Y+Lat2 Utilized Transport, encoded by SLC7A6. PMID 14770309, 14770310.
- L-Histidine [extracellular space] + L-Proline [cytosol] => L-Histidine [cytosol] + L-Proline [extracellular space]. Amino Acid-Polyamine-Organocation (Apc) Tcdb:2.A.3.8.15, encoded by SLC7A9. PMID 14770309, 14770310.
- Sodium [extracellular space] + L-Histidine [cytosol] + L-Proline [extracellular space] => Sodium [cytosol] + L-Histidine [extracellular space] + L-Proline [cytosol]. Y+Lat2 Utilized Transport, encoded by SLC7A6. PMID 14770309, 14770310.
- L-Histidine [extracellular space] + L-Valine [cytosol] => L-Histidine [cytosol] + L-Valine [extracellular space]. Amino Acid-Polyamine-Organocation (Apc) Tcdb:2.A.3.8.15, encoded by SLC7A9. PMID 14770309, 14770310.
- Sodium [extracellular space] + L-Histidine [cytosol] + L-Valine [extracellular space] => Sodium [cytosol] + L-Histidine [extracellular space] + L-Valine [cytosol]. Y+Lat2 Utilized Transport, encoded by SLC7A6. PMID 14770309, 14770310.
- L-Threonine [cytosol] + L-Histidine [extracellular space] => L-Threonine [extracellular space] + L-Histidine [cytosol]. Amino Acid-Polyamine-Organocation (Apc) Tcdb:2.A.3.8.15, encoded by SLC7A9. PMID 14770309, 14770310.
- Sodium [extracellular space] + L-Threonine [extracellular space] + L-Histidine [cytosol] => Sodium [cytosol] + L-Threonine [cytosol] + L-Histidine [extracellular space]. Y+Lat2 Utilized Transport, encoded by SLC7A6. PMID 14770309, 14770310.
- L-Histidine [extracellular space] + L-Isoleucine [cytosol] => L-Histidine [cytosol] + L-Isoleucine [extracellular space]. Amino Acid-Polyamine-Organocation (Apc) Tcdb:2.A.3.8.15, encoded by SLC7A9. PMID 14770309, 14770310.
- Sodium [extracellular space] + L-Homoserine [extracellular space] + L-Histidine [cytosol] => Sodium [cytosol] + L-Histidine [extracellular space] + L-Homoserine [cytosol]. Y+Lat2 Utilized Transport, encoded by SLC7A6. PMID 14770309, 14770310.
- H+ [cytosol] + Sodium [extracellular space] + L-Histidine [extracellular space] <=> H+ [extracellular space] + Sodium [cytosol] + L-Histidine [cytosol]. Transport of L-Histidine with Symport of Sodium And Antiport of Proton by Snat5 Transporter, encoded by SLC38A5. PMID 12845534, 18195088. SNAT5 performs both symport with sodium and antiport with proton, for the net transport of neutral amino acid into the cell. Cellular localization has been reported in stomach, brain, liver, lung, small intestine, spleen, colon and kidney. (PMID: 12845534)
- Sodium [extracellular space] + L-Histidine [cytosol] + L-Isoleucine [extracellular space] => Sodium [cytosol] + L-Histidine [extracellular space] + L-Isoleucine [cytosol]. Y+Lat2 Utilized Transport, encoded by SLC7A6. PMID 14770309, 14770310.
- 2 Sodium [extracellular space] + Chloride [extracellular space] + L-Histidine [extracellular space] => 2 Sodium [cytosol] + Chloride [cytosol] + L-Histidine [cytosol]. HMR 9593, encoded by SLC6A14 or SLC6A9.
- L-Serine [extracellular space] + L-Isoleucine [cytosol] <=> L-Serine [cytosol] + L-Isoleucine [extracellular space]. Amino Acid-Polyamine-Organocation (Apc) Tcdb:2.A.3.8.1, encoded by SLC7A5. PMID 14770309, 14770310.
- Sodium [extracellular space] + L-Isoleucine [extracellular space] => Sodium [cytosol] + L-Isoleucine [cytosol]. Transport of L-Isoleucine  via Sodium Symport, encoded by SLC6A14 or ((SLC6A19) and (CLTRN)) or ((SLC6A19) and (ACE2)). PMID 11133652, 12719981.
- L-Isoleucine [cytosol] + L-Methionine [extracellular space] <=> L-Methionine [cytosol] + L-Isoleucine [extracellular space]. Amino Acid-Polyamine-Organocation (Apc) Tcdb:2.A.3.8.1, encoded by SLC7A5. PMID 14770309, 14770310.
- L-Isoleucine [cytosol] + L-Tryptophan [extracellular space] <=> L-Isoleucine [extracellular space] + L-Tryptophan [cytosol]. Amino Acid-Polyamine-Organocation (Apc) Tcdb:2.A.3.8.1, encoded by SLC7A5. PMID 14770309, 14770310.
- L-Isoleucine [cytosol] + L-Phenylalanine [extracellular space] <=> L-Isoleucine [extracellular space] + L-Phenylalanine [cytosol]. Amino Acid-Polyamine-Organocation (Apc) Tcdb:2.A.3.8.1, encoded by SLC7A5. PMID 14770309, 14770310.
- L-Isoleucine [cytosol] + L-Tyrosine [extracellular space] <=> L-Tyrosine [cytosol] + L-Isoleucine [extracellular space]. Amino Acid-Polyamine-Organocation (Apc) Tcdb:2.A.3.8.1, encoded by SLC7A5. PMID 14770309, 14770310.
- L-Isoleucine [cytosol] + L-Leucine [extracellular space] <=> L-Isoleucine [extracellular space] + L-Leucine [cytosol]. Amino Acid-Polyamine-Organocation (Apc) Tcdb:2.A.3.8.1, encoded by SLC7A5. PMID 14770309, 14770310.
- L-Isoleucine [cytosol] + L-Proline [extracellular space] <=> L-Isoleucine [extracellular space] + L-Proline [cytosol]. Amino Acid-Polyamine-Organocation (Apc) Tcdb:2.A.3.8.1, encoded by SLC7A5. PMID 14770309, 14770310.
- L-Isoleucine [cytosol] + L-Valine [extracellular space] <=> L-Isoleucine [extracellular space] + L-Valine [cytosol]. Amino Acid-Polyamine-Organocation (Apc) Tcdb:2.A.3.8.1, encoded by SLC7A5. PMID 14770309, 14770310.
- L-Threonine [extracellular space] + L-Isoleucine [cytosol] <=> L-Threonine [cytosol] + L-Isoleucine [extracellular space]. Amino Acid-Polyamine-Organocation (Apc) Tcdb:2.A.3.8.1, encoded by SLC7A5. PMID 14770309, 14770310.
- Sodium [extracellular space] + L-Serine [cytosol] + L-Isoleucine [extracellular space] => Sodium [cytosol] + L-Serine [extracellular space] + L-Isoleucine [cytosol]. Y+Lat2 Utilized Transport, encoded by SLC7A6. PMID 14770309, 14770310.
- Sodium [extracellular space] + L-Serine [extracellular space] + L-Isoleucine [cytosol] => Sodium [cytosol] + L-Serine [cytosol] + L-Isoleucine [extracellular space]. Y+Lat2 Utilized Transport, encoded by SLC7A6. PMID 14770309, 14770310.
- Sodium [extracellular space] + L-Methionine [cytosol] + L-Isoleucine [extracellular space] => Sodium [cytosol] + L-Isoleucine [cytosol] + L-Methionine [extracellular space]. Y+Lat2 Utilized Transport, encoded by SLC7A6. PMID 14770309, 14770310.
- Sodium [extracellular space] + L-Isoleucine [cytosol] + L-Methionine [extracellular space] => Sodium [cytosol] + L-Methionine [cytosol] + L-Isoleucine [extracellular space]. Y+Lat2 Utilized Transport, encoded by SLC7A6. PMID 14770309, 14770310.
- Sodium [extracellular space] + L-Isoleucine [extracellular space] + L-Tryptophan [cytosol] => Sodium [cytosol] + L-Isoleucine [cytosol] + L-Tryptophan [extracellular space]. Y+Lat2 Utilized Transport, encoded by SLC7A6. PMID 14770309, 14770310.
- Sodium [extracellular space] + L-Isoleucine [cytosol] + L-Tryptophan [extracellular space] => Sodium [cytosol] + L-Isoleucine [extracellular space] + L-Tryptophan [cytosol]. Y+Lat2 Utilized Transport, encoded by SLC7A6. PMID 14770309, 14770310.
- Sodium [extracellular space] + L-Isoleucine [extracellular space] + L-Phenylalanine [cytosol] => Sodium [cytosol] + L-Isoleucine [cytosol] + L-Phenylalanine [extracellular space]. Y+Lat2 Utilized Transport, encoded by SLC7A6. PMID 14770309, 14770310.
- Sodium [extracellular space] + L-Isoleucine [cytosol] + L-Phenylalanine [extracellular space] => Sodium [cytosol] + L-Isoleucine [extracellular space] + L-Phenylalanine [cytosol]. Y+Lat2 Utilized Transport, encoded by SLC7A6. PMID 14770309, 14770310.
- Sodium [extracellular space] + L-Tyrosine [cytosol] + L-Isoleucine [extracellular space] => Sodium [cytosol] + L-Isoleucine [cytosol] + L-Tyrosine [extracellular space]. Y+Lat2 Utilized Transport, encoded by SLC7A6. PMID 14770309, 14770310.
- Sodium [extracellular space] + L-Isoleucine [cytosol] + L-Tyrosine [extracellular space] => Sodium [cytosol] + L-Tyrosine [cytosol] + L-Isoleucine [extracellular space]. Y+Lat2 Utilized Transport, encoded by SLC7A6. PMID 14770309, 14770310.
- Sodium [extracellular space] + L-Isoleucine [extracellular space] + L-Leucine [cytosol] => Sodium [cytosol] + L-Isoleucine [cytosol] + L-Leucine [extracellular space]. Y+Lat2 Utilized Transport, encoded by SLC7A6. PMID 14770309, 14770310.

Subsystem: Transport, extracellular